A KEGG organism pathway
Organism: Lacticaseibacillus paracasei BD-II (Prokaryotes > Bacteria > Bacilli > Lacticaseibacillus) (part 5 of 5)
The steps and any description are KEGG's general ones. This genome's genes are matched to them by orthology.

[Further reactions]
D-Gal alpha 1->6D-Gal alpha 1->6D-Glucose <=> D-Galactose. D-Gal alpha 1->6D-Gal alpha 1->6D-Glucose + H2O <=> D-Galactose + Melibiose (R05549, EC 3.2.1.22). Catalysed by alpha-galactosidase: LCBD_2237.
Raffinose <=> Stachyose. Stachyose + H2O <=> Raffinose + D-Galactose (R03634, EC 3.2.1.22). Catalysed by alpha-galactosidase: LCBD_2237.
sn-Glycerol 3-phosphate <=> Glycerone phosphate. sn-Glycerol 3-phosphate + NAD+ <=> Glycerone phosphate + NADH + H+ (R00842, EC 1.1.1.94). Catalysed by glycerol-3-phosphate dehydrogenase (NAD(P)+): gpsA (LCBD_1042).
sn-Glycerol 3-phosphate <=> Glycerone phosphate. sn-Glycerol 3-phosphate + NADP+ <=> Glycerone phosphate + NADPH + H+ (R00844, EC 1.1.1.94). Catalysed by glycerol-3-phosphate dehydrogenase (NAD(P)+): gpsA.
sn-Glycerol 3-phosphate <=> Glycerone phosphate. sn-Glycerol 3-phosphate + Oxygen <=> Glycerone phosphate + Hydrogen peroxide (R00846, EC 1.1.3.21). Catalysed by alpha-glycerophosphate oxidase: LCBD_0727.
sn-Glycerol 3-phosphate <=> Glycerol. ATP + Glycerol <=> ADP + sn-Glycerol 3-phosphate (R00847, EC 2.7.1.30). Catalysed by glycerol kinase: glpK (LCBD_0729), glpK (LCBD_2846).
sn-Glycerol 3-phosphate <=> 1-Acyl-sn-glycerol 3-phosphate. Acyl phosphate + sn-Glycerol 3-phosphate <=> 1-Acyl-sn-glycerol 3-phosphate + Orthophosphate (R12241, EC 2.3.1.275). Catalysed by acyl phosphate:glycerol-3-phosphate acyltransferase: LCBD_1609.
1,2-Diacyl-sn-glycerol <=> Phosphatidate. ATP + 1,2-Diacyl-sn-glycerol <=> ADP + Phosphatidate (R02240, EC 2.7.1.107). Catalysed by diacylglycerol kinase (ATP): LCBD_1200.
Diglucosyldiacylglycerol <=> Glycerophosphoglycoglycerolipid. Phosphatidylglycerol + Diglucosyldiacylglycerol <=> 1,2-Diacyl-sn-glycerol + Glycerophosphoglycoglycerolipid (R05081, EC 2.7.8.20). Catalysed by lipoteichoic acid synthase: LCBD_0920, LCBD_1264.
1,2-Diacyl-sn-glycerol <=> 1,2-Diacyl-3-alpha-D-glucosyl-sn-glycerol. UDP-glucose + 1,2-Diacyl-sn-glycerol <=> UDP + 1,2-Diacyl-3-alpha-D-glucosyl-sn-glycerol (R10850, EC 2.4.1.337). Catalysed by 1,2-diacylglycerol 3-alpha-glucosyltransferase: LCBD_0913.
alpha-Kojibiosyldiacylglycerol <=> Glycerophosphoglycoglycerolipid. Phosphatidylglycerol + alpha-Kojibiosyldiacylglycerol <=> 1,2-Diacyl-sn-glycerol + Glycerophosphoglycoglycerolipid (R10849, EC 2.7.8.20). Catalysed by lipoteichoic acid synthase: LCBD_0920, LCBD_1264.
N-Acetyl-D-glucosamine 6-phosphate <=> D-Glucosamine 6-phosphate. N-Acetyl-D-glucosamine 6-phosphate + H2O <=> D-Glucosamine 6-phosphate + Acetate (R02059, EC 3.5.1.25). Catalysed by N-acetylglucosamine-6-phosphate deacetylase: nagA (LCBD_0288), LCBD_2005.
N-Acetyl-D-glucosamine 6-phosphate <=> N-Acetylmuramic acid 6-phosphate. (R)-Lactate + N-Acetyl-D-glucosamine 6-phosphate <=> N-Acetylmuramic acid 6-phosphate + H2O (R08555, EC 4.2.1.126). Catalysed by N-acetylmuramic acid 6-phosphate etherase: yfeU (LCBD_2990).
Lactosylceramide <=> Globotriaosylceramide. H2O + Globotriaosylceramide <=> D-Galactose + Lactosylceramide (R05961, EC 3.2.1.22). Catalysed by alpha-galactosidase: LCBD_2237.
Globotriaosylceramide <=> Globoside. H2O + Globoside <=> N-Acetyl-D-galactosamine + Globotriaosylceramide (R05963, EC 3.2.1.52). Catalysed by hexosaminidase: LCBD_0284.
GM3 <=> GM2. GM2 + H2O <=> GM3 + N-Acetyl-D-galactosamine (R06004, EC 3.2.1.52). Catalysed by hexosaminidase: LCBD_0284.
5-Dehydro-4-deoxy-D-glucuronate <=> (4S)-4,6-Dihydroxy-2,5-dioxohexanoate (R04383, EC 5.3.1.17). Catalysed by 4-deoxy-L-threo-5-hexosulose-uronate ketol-isomerase: LCBD_2887.
CDP-diacylglycerol <=> Phosphatidylglycerophosphate. CDP-diacylglycerol + sn-Glycerol 3-phosphate <=> CMP + Phosphatidylglycerophosphate (R01801, EC 2.7.8.5). Catalysed by CDP-diacylglycerol---glycerol-3-phosphate 3-phosphatidyltransferase: pgsA (LCBD_1016).
Phosphatidylglycerophosphate <=> Phosphatidylglycerol. Phosphatidylglycerophosphate + H2O <=> Phosphatidylglycerol + Orthophosphate (R02029, EC 3.1.3.27). Catalysed by phosphatidylglycerophosphatase: LCBD_1886.
Cardiolipin <=> Phosphatidylglycerol. 2 Phosphatidylglycerol <=> Cardiolipin + Glycerol (R07390, EC 2.7.8.-). Catalysed by cardiolipin synthase A/B: cls (LCBD_1471), LCBD_1669.
D-Glucose 6-phosphate <=> D-Fructose 6-phosphate (R00771, EC 5.3.1.9). Catalysed by glucose-6-phosphate isomerase: pgi.
Lactosylceramide sulfate <=> Gangliotriaosylceramide-II3 sulfate. Gangliotriaosylceramide-II3 sulfate + H2O <=> Lactosylceramide sulfate + N-Acetyl-D-galactosamine (R12963, EC 3.2.1.52). Catalysed by hexosaminidase: LCBD_0284.
Cys-Gly <=> Glycine + L-Cysteine. Cys-Gly + H2O <=> L-Cysteine + Glycine (R00899, EC 3.4.11.2). Catalysed by aminopeptidase N: LCBD_0532.
Glutathione <=> R-S-Glutathione. RX + Glutathione <=> Halide + R-S-Glutathione (R03522, EC 2.5.1.18). Catalysed by glutathione S-transferase: LCBD_1415.
R-S-Cysteinylglycine <=> S-Substituted L-cysteine. R-S-Cysteinylglycine + H2O <=> S-Substituted L-cysteine + Glycine (R04951, EC 3.4.11.2). Catalysed by aminopeptidase N: LCBD_0532.
Glutathione disulfide <=> Glutathione. 2 Glutathione + NADP+ <=> Glutathione disulfide + NADPH + H+ (R00115, EC 1.8.1.7). Catalysed by glutathione reductase (NADPH): gr (LCBD_2353), LCBD_2810.
Glutathione disulfide <=> Glutathione. Hydrogen peroxide + 2 Glutathione <=> Glutathione disulfide + 2 H2O (R00274, EC 1.11.1.9). Catalysed by glutathione peroxidase: LCBD_0988.
L-Fuculose 1-phosphate <=> Glycerone phosphate. L-Fuculose 1-phosphate <=> Glycerone phosphate + (S)-Lactaldehyde (R02262, EC 4.1.2.17). Catalysed by L-fuculose-phosphate aldolase: LCBD_2862.
Peptide <=> L-Proline. Peptide + H2O <=> L-Proline + Peptide (R00135, EC 3.4.11.5). Catalysed by proline iminopeptidase: LCBD_0827, LCBD_2116, LCBD_2137, LCBD_2782.
4-Hydroxy-2-oxoglutarate <=> Glyoxylate. 4-Hydroxy-2-oxoglutarate <=> Pyruvate + Glyoxylate (R00470, EC 4.1.3.42). Catalysed by 2-dehydro-3-deoxyphosphogluconate aldolase / (4S)-4-hydroxy-2-oxoglutarate aldolase: eda, LCBD_2889.
L-Asparagine <=> L-Aspartate. L-Asparagine + H2O <=> L-Aspartate + Ammonia (R00485, EC 3.5.1.1). Catalysed by L-asparaginase: ansB (LCBD_2432).
L-Asparagine <=> L-Aspartate. ATP + L-Aspartate + L-Glutamine + H2O <=> AMP + Diphosphate + L-Asparagine + L-Glutamate (R00578, EC 6.3.5.4). Catalysed by asparagine synthase (glutamine-hydrolysing): asnB (LCBD_2330).
ITP <=> IDP. ATP + IDP <=> ADP + ITP (R00722, EC 2.7.4.6). Catalysed by nucleoside-diphosphate kinase: LCBD_0825.
Ethanol <=> Acetaldehyde. Ethanol + NAD+ <=> Acetaldehyde + NADH + H+ (R00754, EC 1.1.1.1). Catalysed by acetaldehyde dehydrogenase / alcohol dehydrogenase: LCBD_0851.
Maltose 6'-phosphate <=> D-Glucose 6-phosphate. H2O + Maltose 6'-phosphate <=> D-Glucose + D-Glucose 6-phosphate (R00838, EC 3.2.1.122). Catalysed by maltose-6'-phosphate glucosidase: LCBD_2900.
D-Ribose <=> D-Ribose 5-phosphate. ATP + D-Ribose <=> ADP + D-Ribose 5-phosphate (R01051, EC 2.7.1.15). Catalysed by ribokinase: LCBD_0326.
ADP-ribose <=> D-Ribose 5-phosphate. ADP-ribose + H2O <=> AMP + D-Ribose 5-phosphate (R01054, EC 3.6.1.13, 3.6.1.-). Catalysed by ADP-ribose diphosphatase: LCBD_1493, LCBD_1640.
Butanal <=> Butanoyl-CoA. Butanal + CoA + NAD+ <=> Butanoyl-CoA + NADH + H+ (R01172, EC 1.2.1.10). Catalysed by acetaldehyde dehydrogenase / alcohol dehydrogenase: LCBD_0851.
Butanoylphosphate <=> Butanoyl-CoA. Butanoyl-CoA + Orthophosphate <=> CoA + Butanoylphosphate (R01174, EC 2.3.1.19). Catalysed by phosphate butyryltransferase: LCBD_1651.
Cob(I)alamin <=> Cobamide coenzyme. ATP + Cob(I)alamin <=> Triphosphate + Cobamide coenzyme (R01492, EC 2.5.1.17). Catalysed by cob(I)alamin adenosyltransferase: LCBD_2464.
Butanoylphosphate <=> Butanoic acid. ATP + Butanoic acid <=> ADP + Butanoylphosphate (R01688, EC 2.7.2.7). Catalysed by butyrate kinase: LCBD_1650.
D-Mannitol 1-phosphate <=> D-Fructose 6-phosphate. D-Mannitol 1-phosphate + NAD+ <=> D-Fructose 6-phosphate + NADH + H+ (R00758, EC 1.1.1.17). Catalysed by mannitol-1-phosphate 5-dehydrogenase: mtlD (LCBD_0419), mtlD (LCBD_0456), mtlD (LCBD_3121).
(S)-Lactaldehyde <=> (S)-Lactate. (S)-Lactaldehyde + NAD+ + H2O <=> (S)-Lactate + NADH + H+ (R01446, EC 1.2.1.22). Catalysed by lactaldehyde dehydrogenase / glycolaldehyde dehydrogenase: gabD-2.
Nicotinamide-beta-riboside <=> Nicotinamide. Nicotinamide-beta-riboside + Orthophosphate <=> Nicotinamide + alpha-D-Ribose 1-phosphate (R02294, EC 2.4.2.1). Catalysed by purine-nucleoside phosphorylase: deoD.
Nicotinamide D-ribonucleotide <=> NAD+. ATP + Nicotinamide D-ribonucleotide <=> Diphosphate + NAD+ (R00137, EC 2.7.7.18). Catalysed by nicotinate-nucleotide adenylyltransferase: nadD.
Deoxycytidine <=> Deoxyuridine. Deoxycytidine + H2O <=> Deoxyuridine + Ammonia (R02485, EC 3.5.4.5). Catalysed by cytidine deaminase: LCBD_1715.
Deoxyuridine <=> dUMP. ATP + Deoxyuridine <=> ADP + dUMP (R02099, EC 2.7.1.21). Catalysed by thymidine kinase: kitH.
Deoxyuridine <=> Uracil. Deoxyuridine + Orthophosphate <=> Uracil + 2-Deoxy-D-ribose 1-phosphate (R02484, EC 2.4.2.2, 2.4.2.3, 2.4.2.1). Catalysed by pyrimidine-nucleoside phosphorylase: LCBD_2381; uridine phosphorylase: LCBD_2532; purine-nucleoside phosphorylase: deoD.
Mannitol <=> D-Mannitol 1-phosphate. Protein N(pi)-phospho-L-histidine + Mannitol <=> Protein histidine + D-Mannitol 1-phosphate (R02704, EC 2.7.1.197). Catalysed by mannitol PTS system EIIA component: LCBD_3122; mannitol PTS system EIICBA or EIICB component: LCBD_0455, LCBD_3124.
beta-D-Fructose 6-phosphate <=> alpha-D-Glucose 6-phosphate. alpha-D-Glucose 6-phosphate <=> beta-D-Fructose 6-phosphate (R02740, EC 5.3.1.9). Catalysed by glucose-6-phosphate isomerase: pgi.
2-Deoxy-D-ribose 1-phosphate <=> 2-Deoxy-D-ribose 5-phosphate (R02749, EC 5.4.2.7). Catalysed by phosphopentomutase: deoB, LCBD_2530.
2-Deoxy-D-ribose 5-phosphate <=> D-Glyceraldehyde 3-phosphate. 2-Deoxy-D-ribose 5-phosphate <=> D-Glyceraldehyde 3-phosphate + Acetaldehyde (R01066, EC 4.1.2.4). Catalysed by deoxyribose-phosphate aldolase: LCBD_0007, LCBD_0270, LCBD_0637.
2-Deoxy-D-ribose 5-phosphate <=> Deoxyribose. 2-Deoxy-D-ribose 5-phosphate + ADP <=> Deoxyribose + ATP (R02750, EC 2.7.1.15). Catalysed by ribokinase: LCBD_0326.
3-Oxoacyl-[acyl-carrier protein] <=> (3R)-3-Hydroxyacyl-[acyl-carrier protein]. (3R)-3-Hydroxyacyl-[acyl-carrier protein] + NADP+ <=> 3-Oxoacyl-[acyl-carrier protein] + NADPH + H+ (R02767, EC 1.1.1.100). Catalysed by 3-oxoacyl-[acyl-carrier protein] reductase: LCBD_1014, LCBD_2214, LCBD_2278.
(3R)-3-Hydroxyacyl-[acyl-carrier protein] <=> trans-2,3-Dehydroacyl-[acyl-carrier protein]. (3R)-3-Hydroxyacyl-[acyl-carrier protein] <=> trans-2,3-Dehydroacyl-[acyl-carrier protein] + H2O (R10208, EC 4.2.1.59). Catalysed by 3-hydroxyacyl-[acyl-carrier-protein] dehydratase: LCBD_2275, LCBD_2284.
UDP-N-acetylmuramoyl-L-alanine <=> UDP-N-acetylmuramoyl-L-alanyl-D-glutamate. ATP + UDP-N-acetylmuramoyl-L-alanine + D-Glutamate <=> ADP + Orthophosphate + UDP-N-acetylmuramoyl-L-alanyl-D-glutamate (R02783, EC 6.3.2.9). Catalysed by UDP-N-acetylmuramoylalanine--D-glutamate ligase: LCBD_1478.
UDP-N-acetylmuramoyl-L-alanyl-gamma-D-glutamyl-L-lysine <=> UDPMurNAc(oyl-L-Ala-D-gamma-Glu-L-Lys-D-Ala-D-Ala). ATP + UDP-N-acetylmuramoyl-L-alanyl-gamma-D-glutamyl-L-lysine + D-Alanyl-D-alanine <=> ADP + Orthophosphate + UDPMurNAc(oyl-L-Ala-D-gamma-Glu-L-Lys-D-Ala-D-Ala) (R04573, EC 6.3.2.10). Catalysed by UDP-N-acetylmuramoyl-tripeptide--D-alanyl-D-alanine ligase: LCBD_2741.
UDPMurNAc(oyl-L-Ala-D-gamma-Glu-L-Lys-D-Ala-D-Ala) <=> MurAc(oyl-L-Ala-D-gamma-Glu-L-Lys-D-Ala-D-Ala)-diphospho-undecaprenol. UDPMurNAc(oyl-L-Ala-D-gamma-Glu-L-Lys-D-Ala-D-Ala) + di-trans,poly-cis-Undecaprenyl phosphate <=> UMP + MurAc(oyl-L-Ala-D-gamma-Glu-L-Lys-D-Ala-D-Ala)-diphospho-undecaprenol (R05629, EC 2.7.8.13). Catalysed by phospho-N-acetylmuramoyl-pentapeptide-transferase: LCBD_1477.
MurAc(oyl-L-Ala-D-gamma-Glu-L-Lys-D-Ala-D-Ala)-diphospho-undecaprenol <=> Undecaprenyl-diphospho-N-acetylmuramoyl-(N-acetylglucosamine)-L-alanyl-gamma-D-glutamyl-L-lysyl-D-alanyl-D-alanine. MurAc(oyl-L-Ala-D-gamma-Glu-L-Lys-D-Ala-D-Ala)-diphospho-undecaprenol + UDP-N-acetyl-alpha-D-glucosamine <=> Undecaprenyl-diphospho-N-acetylmuramoyl-(N-acetylglucosamine)-L-alanyl-gamma-D-glutamyl-L-lysyl-D-alanyl-D-alanine + UDP (R05662, EC 2.4.1.227). Catalysed by UDP-N-acetylglucosamine--N-acetylmuramyl-(pentapeptide) pyrophosphoryl-undecaprenol N-acetylglucosamine transferase: LCBD_1479.
Undecaprenyl-diphospho-N-acetylmuramoyl-(N-acetylglucosamine)-L-alanyl-gamma-D-glutamyl-L-lysyl-D-alanyl-D-alanine <=> Undecaprenyl-diphospho-N-acetylmuramoyl-(N-acetylglucosamine)-L-alanyl-D-isoglutaminyl-L-lysyl-D-alanyl-D-alanine. ATP + Undecaprenyl-diphospho-N-acetylmuramoyl-(N-acetylglucosamine)-L-alanyl-gamma-D-glutamyl-L-lysyl-D-alanyl-D-alanine + Ammonia <=> ADP + Orthophosphate + Undecaprenyl-diphospho-N-acetylmuramoyl-(N-acetylglucosamine)-L-alanyl-D-isoglutaminyl-L-lysyl-D-alanyl-D-alanine (R05030, EC 6.3.5.13). Catalysed by lipid II isoglutaminyl synthase (glutamine-hydrolysing): LCBD_0197; lipid II isoglutaminyl synthase (glutamine-hydrolysing): LCBD_1352.
L-Sorbose <=> Sorbose 1-phosphate. Protein N(pi)-phospho-L-histidine + L-Sorbose <=> Protein histidine + Sorbose 1-phosphate (R04076, EC 2.7.1.206). Catalysed by sorbose PTS system EIIA component: LCBD_0428; sorbose PTS system EIIB component: LCBD_0429; sorbose PTS system EIIC component: LCBD_0430; sorbose PTS system EIID component: manZ (LCBD_0431).
Pantetheine <=> Pantetheine 4'-phosphate. ATP + Pantetheine <=> ADP + Pantetheine 4'-phosphate (R02971, EC 2.7.1.33). Catalysed by type I pantothenate kinase: LCBD_2129.
3-Mercaptolactate <=> Mercaptopyruvate. 3-Mercaptolactate + NAD+ <=> Mercaptopyruvate + NADH + H+ (R03104, EC 1.1.1.27). Catalysed by L-lactate dehydrogenase: ldh.
UDP-N-acetylmuramoyl-L-alanine <=> UDP-N-acetylmuramate. ATP + UDP-N-acetylmuramate + L-Alanine <=> ADP + Orthophosphate + UDP-N-acetylmuramoyl-L-alanine (R03193, EC 6.3.2.8). Catalysed by UDP-N-acetylmuramate--alanine ligase: murC (LCBD_1907).
2-Carboxy-2,5-dihydro-5-oxofuran-2-acetate <=> 2-Oxo-2,3-dihydrofuran-5-acetate. 2-Carboxy-2,5-dihydro-5-oxofuran-2-acetate <=> 2-Oxo-2,3-dihydrofuran-5-acetate + CO2 (R03470, EC 4.1.1.44). Catalysed by 4-carboxymuconolactone decarboxylase: catD (LCBD_1412).
2',3'-Cyclic AMP <=> 3'-AMP. 2',3'-Cyclic AMP + H2O <=> 3'-AMP (R03537, EC 3.1.4.16). Catalysed by 2',3'-cyclic-nucleotide 2'-phosphodiesterase / 3'-nucleotidase: ushA (LCBD_1559).
3'-AMP <=> Adenosine. 3'-AMP + H2O <=> Adenosine + Orthophosphate (R01562, EC 3.1.3.6). Catalysed by 2',3'-cyclic-nucleotide 2'-phosphodiesterase / 3'-nucleotidase: ushA.
2',3'-Cyclic UMP <=> 3'-UMP. 2',3'-Cyclic UMP + H2O <=> 3'-UMP (R03538, EC 3.1.4.16). Catalysed by 2',3'-cyclic-nucleotide 2'-phosphodiesterase / 3'-nucleotidase: ushA.
3'-UMP <=> Uridine. 3'-UMP + H2O <=> Uridine + Orthophosphate (R01877, EC 3.1.3.6). Catalysed by 2',3'-cyclic-nucleotide 2'-phosphodiesterase / 3'-nucleotidase: ushA.
Carbamate <=> Carbamoyl phosphate. ATP + Carbamate <=> ADP + Carbamoyl phosphate (R01395, EC 6.3.5.5). Catalysed by carbamoyl-phosphate synthase large subunit: carB; carbamoyl-phosphate synthase small subunit: carA.
L-Selenocysteine <=> L-Alanine + Hydrogen selenide. L-Selenocysteine + Reduced acceptor <=> Hydrogen selenide + L-Alanine + Acceptor (R03599, EC 4.4.1.16). Catalysed by cysteine desulfurase / selenocysteine lyase: LCBD_1382.
Selenophosphoric acid <=> L-Selenocysteinyl-tRNA(Sec). L-Seryl-tRNA(Sec) + Selenophosphoric acid <=> L-Selenocysteinyl-tRNA(Sec) + Orthophosphate (R08219, EC 2.9.1.1). Catalysed by L-seryl-tRNA(Ser) seleniumtransferase: selA (LCBD_2920).
Phylloquinone <=> Phylloquinol. Phylloquinone + NADH + H+ <=> Phylloquinol + NAD+ (R03816, EC 1.6.5.2). Catalysed by NAD(P)H dehydrogenase (quinone): LCBD_1750, LCBD_2728.
Glutaminyl-tRNA <=> L-Glutamyl-tRNA(Gln). Glutaminyl-tRNA + L-Glutamate + Orthophosphate + ADP <=> L-Glutamyl-tRNA(Gln) + L-Glutamine + ATP + H2O (R03905, EC 6.3.5.7). Catalysed by aspartyl-tRNA(Asn)/glutamyl-tRNA(Gln) amidotransferase subunit A: gatA (LCBD_1197); aspartyl-tRNA(Asn)/glutamyl-tRNA(Gln) amidotransferase subunit B: LCBD_1198; aspartyl-tRNA(Asn)/glutamyl-tRNA(Gln) amidotransferase subunit C: LCBD_1196.
L-Glutamyl-tRNA(Gln) <=> L-Glutamate. ATP + L-Glutamate + tRNA(Gln) <=> AMP + Diphosphate + L-Glutamyl-tRNA(Gln) (R03651, EC 6.1.1.24). Catalysed by nondiscriminating glutamyl-tRNA synthetase: gltX.
2',3'-Cyclic CMP <=> 3'-CMP. 2',3'-Cyclic CMP + H2O <=> 3'-CMP (R03929, EC 3.1.4.16). Catalysed by 2',3'-cyclic-nucleotide 2'-phosphodiesterase / 3'-nucleotidase: ushA.
3'-CMP <=> Cytidine. 3'-CMP + H2O <=> Cytidine + Orthophosphate (R02370, EC 3.1.3.6). Catalysed by 2',3'-cyclic-nucleotide 2'-phosphodiesterase / 3'-nucleotidase: ushA.
Globoside <=> alpha-D-Galactosyl-(1->4)-beta-D-galactosyl-(1->4)-beta-D-glucosyl-(1<->1)-ceramide. alpha-D-Galactosyl-(1->4)-beta-D-galactosyl-(1->4)-beta-D-glucosyl-(1<->1)-ceramide + N-Acetyl-D-galactosamine <=> Globoside + H2O (R04184, EC 3.2.1.52). Catalysed by hexosaminidase: LCBD_0284.
alpha-D-Galactosyl-(1->4)-beta-D-galactosyl-(1->4)-beta-D-glucosyl-(1<->1)-ceramide <=> Lactosylceramide. alpha-D-Galactosyl-(1->4)-beta-D-galactosyl-(1->4)-beta-D-glucosyl-(1<->1)-ceramide + H2O <=> D-Galactose + Lactosylceramide (R03618, EC 3.2.1.22). Catalysed by alpha-galactosidase: LCBD_2237.
N-Acetyl-D-galactosaminyl-(N-acetylneuraminyl)-D-galactosyl-D-glucosylceramide <=> GM3. N-Acetyl-D-galactosaminyl-(N-acetylneuraminyl)-D-galactosyl-D-glucosylceramide + H2O <=> GM3 + N-Acetyl-D-galactosamine (R04586, EC 3.2.1.52). Catalysed by hexosaminidase: LCBD_0284.
L-Selenocystathionine <=> Selenohomocysteine. L-Selenocystathionine + H2O <=> Selenohomocysteine + Ammonia + Pyruvate (R04941, EC 4.4.1.13). Catalysed by cysteine-S-conjugate beta-lyase: LCBD_0663, cbl; cysteine-S-conjugate beta-lyase: LCBD_0297, LCBD_0406, LCBD_0989.
Selenohomocysteine <=> L-Selenomethionine. Selenohomocysteine + 5-Methyltetrahydropteroyltri-L-glutamate <=> L-Selenomethionine + Tetrahydropteroyltri-L-glutamate (R09365, EC 2.1.1.14). Catalysed by 5-methyltetrahydropteroyltriglutamate--homocysteine methyltransferase: metE.
L-Selenomethionine <=> Selenomethionyl-tRNA(Met). ATP + L-Selenomethionine + tRNA(Met) <=> AMP + Diphosphate + Selenomethionyl-tRNA(Met) (R04773, EC 6.1.1.10). Catalysed by methionyl-tRNA synthetase: LCBD_2781.
GA2 <=> Lactosylceramide. GA2 + H2O <=> Lactosylceramide + N-Acetyl-D-galactosamine (R03492, EC 3.2.1.52). Catalysed by hexosaminidase: LCBD_0284.
2',3'-Cyclic GMP <=> Guanosine 3'-phosphate. 2',3'-Cyclic GMP + H2O <=> Guanosine 3'-phosphate (R05135, EC 3.1.4.16). Catalysed by 2',3'-cyclic-nucleotide 2'-phosphodiesterase / 3'-nucleotidase: ushA.
Guanosine 3'-phosphate <=> Guanosine. Guanosine 3'-phosphate + H2O <=> Guanosine + Orthophosphate (R02148, EC 3.1.3.6). Catalysed by 2',3'-cyclic-nucleotide 2'-phosphodiesterase / 3'-nucleotidase: ushA.
trans-3-Chloroallyl aldehyde <=> trans-3-Chloro-2-propene-1-ol. trans-3-Chloro-2-propene-1-ol + NAD+ <=> trans-3-Chloroallyl aldehyde + NADH + H+ (R05233, EC 1.1.1.1). Catalysed by acetaldehyde dehydrogenase / alcohol dehydrogenase: LCBD_0851.
cis-3-Chloroallyl aldehyde <=> cis-3-Chloro-2-propene-1-ol. cis-3-Chloro-2-propene-1-ol + NAD+ <=> cis-3-Chloroallyl aldehyde + NADH + H+ (R05234, EC 1.1.1.1). Catalysed by acetaldehyde dehydrogenase / alcohol dehydrogenase: LCBD_0851.
Chloroacetic acid <=> Glycolate. Chloroacetic acid + H2O <=> Glycolate + Hydrochloric acid (R05287, EC 3.8.1.2). Catalysed by 2-haloacid dehalogenase: LCBD_0889.
4-Chlorocatechol <=> 5-Chloro-2-hydroxymuconic semialdehyde. 4-Chlorocatechol + Oxygen <=> 5-Chloro-2-hydroxymuconic semialdehyde (R05406, EC 1.13.11.2). Catalysed by catechol 2,3-dioxygenase: LCBD_1350.
D-Sorbitol <=> Sorbitol 6-phosphate. Protein N(pi)-phospho-L-histidine + D-Sorbitol <=> Protein histidine + Sorbitol 6-phosphate (R05820, EC 2.7.1.198). Catalysed by glucitol/sorbitol PTS system EIIA component: LCBD_1004, LCBD_2930; glucitol/sorbitol PTS system EIIB component: LCBD_2931; glucitol/sorbitol PTS system EIIC component: LCBD_2932.
Sorbitol 6-phosphate <=> Sorbose 1-phosphate. Sorbitol 6-phosphate + NADP+ <=> Sorbose 1-phosphate + NADPH + H+ (R03234, EC 1.1.1.-). Catalysed by L-sorbose 1-phosphate reductase: LCBD_0425.
Sorbitol 6-phosphate <=> D-Fructose 6-phosphate. Sorbitol 6-phosphate + NAD+ <=> D-Fructose 6-phosphate + NADH + H+ (R07133, EC 1.1.1.140). Catalysed by sorbitol-6-phosphate 2-dehydrogenase: fabG (LCBD_0414), LCBD_0427, dhs-11 (LCBD_2935).
(R)-Lipoate <=> Lipoyl-AMP. ATP + (R)-Lipoate <=> Diphosphate + Lipoyl-AMP (R07770, EC 6.3.1.20). Catalysed by lipoate---protein ligase: lplA.
N-Acetyl-D-galactosamine <=> N-Acetyl-D-galactosamine 6-phosphate. N-Acetyl-D-galactosamine + Protein N(pi)-phospho-L-histidine <=> N-Acetyl-D-galactosamine 6-phosphate + Protein histidine (R08366, EC 2.7.1.-). Catalysed by N-acetylgalactosamine PTS system EIIA component: LCBD_0444, agaF (LCBD_2880); N-acetylgalactosamine PTS system EIIB component: LCBD_2883; N-acetylgalactosamine PTS system EIIC component: LCBD_2882; N-acetylgalactosamine PTS system EIID component: LCBD_2881.
D-Galactosamine <=> D-Galactosamine 6-phosphate. D-Galactosamine + Protein N(pi)-phospho-L-histidine <=> D-Galactosamine 6-phosphate + Protein histidine (R08367, EC 2.7.1.-). Catalysed by N-acetylgalactosamine PTS system EIIA component: LCBD_0444, agaF.
1D-chiro-Inositol <=> 1-Keto-D-chiro-inositol. 1D-chiro-Inositol + NAD+ <=> 1-Keto-D-chiro-inositol + NADH + H+ (R09951, EC 1.1.1.369). Catalysed by myo-inositol 2-dehydrogenase / D-chiro-inositol 1-dehydrogenase: LCBD_0221, LCBD_0222.
Linamarin <=> Acetone cyanohydrin. Linamarin + H2O <=> Acetone cyanohydrin + beta-D-Glucose (R10040, EC 3.2.1.21). Catalysed by beta-glucosidase: LCBD_0773.
(S)-2-Aminobutanoate <=> 2-Oxobutanoate. (S)-2-Aminobutanoate + 2-Oxoglutarate <=> 2-Oxobutanoate + L-Glutamate (R10991, EC 2.6.1.42). Catalysed by branched-chain amino acid aminotransferase: LCBD_2181.
(S)-2-Aminobutanoate <=> gamma-L-Glutamyl-L-2-aminobutyrate. ATP + L-Glutamate + (S)-2-Aminobutanoate <=> ADP + Orthophosphate + gamma-L-Glutamyl-L-2-aminobutyrate (R10993, EC 6.3.2.2). Catalysed by glutamate---cysteine ligase: gshAB.
(R)-Lipoate <=> Enzyme N6-(lipoyl)lysine. ATP + (R)-Lipoate + [Lipoyl-carrier protein]-L-lysine <=> Protein N6-(lipoyl)lysine + AMP + Diphosphate (R11143, EC 6.3.1.20). Catalysed by lipoate---protein ligase: lplA.
Isomaltose <=> D-Glucose. Isomaltose + H2O <=> alpha-D-Glucose + D-Glucose (R01718, EC 3.2.1.10). Catalysed by oligo-1,6-glucosidase: LCBD_0476, LCBD_2870.
Acyl-[acyl-carrier protein] <=> Acyl phosphate. Acyl-[acyl-carrier protein] + Orthophosphate <=> Acyl phosphate + Acyl-carrier protein (R12240, EC 2.3.1.274). Catalysed by phosphate acyltransferase: plsX (LCBD_1814).
(R)-Lipoate <=> Lipoylprotein. ATP + (R)-Lipoate + Glycine cleavage system H <=> Lipoylprotein + AMP + Diphosphate (R12433, EC 6.3.1.20). Catalysed by lipoate---protein ligase: lplA.
Dihydrolipoate <=> Dihydrolipoyl-AMP. ATP + Dihydrolipoate <=> Dihydrolipoyl-AMP + Diphosphate (R12434). Catalysed by lipoate---protein ligase: lplA.
Daidzin <=> Daidzein. Daidzin + H2O <=> Daidzein + beta-D-Glucose (R13051, EC 3.2.1.21). Catalysed by beta-glucosidase: LCBD_0773.
Acyl-[acyl-carrier protein] + Malonyl-[acyl-carrier protein] <=> 3-Oxoacyl-[acyl-carrier protein] + CO2 + Acyl-carrier protein (R02768, EC 2.3.1.179). Catalysed by 3-oxoacyl-[acyl-carrier-protein] synthase II: LCBD_2277.

[Other genes on the map]
LCBD_0116: Probable plasma membrane ATPase [K01535; EC 7.1.2.1]
atpI (LCBD_1360): ATP synthase subunit a [K02108]
atpF (LCBD_1362): ATP synthase subunit b 2 [K02109]
LCBD_1361: ATP synthase subunit c [K02110]
atpA (LCBD_1364): ATP synthase subunit A [K02111; EC 7.1.2.2, 7.2.2.1]
LCBD_1366: F1F0-ATPase subunit beta [K02112; EC 7.1.2.2, 7.2.2.1]
LCBD_1363: ATP synthase subunit O, putative [K02113]
atpC (LCBD_1367): ATP synthase epsilon chain [K02114]
atpG (LCBD_1365): ATP synthase gamma chain [K02115]
LCBD_3125: Glucosamine-6-phosphate deaminase [K02564; EC 3.5.99.6]
LCBD_0887: hypothetical protein [K03693]
LCBD_2477: FAD-dependent pyridine nucleotide-disulfide oxidoreductase [K03885; EC 1.6.5.9]
LCBD_1685: Membrane carboxypeptidase, penicillin-binding protein [K05366; EC 2.4.99.28, 3.4.16.4]
LCBD_0210: D-alanyl-D-alanine carboxypeptidase [K07258; EC 3.4.16.4]
LCBD_1476: Peptidoglycan glycosyltransferase [K08724]
pbp2A (LCBD_1922): Membrane carboxypeptidase (Penicillin-binding protein) [K12555; EC 2.4.99.28, 3.4.16.4]

The pathway described above: Metabolic pathways - Lacticaseibacillus paracasei BD-II
KEGG pathway lcs01100

[Modules complete in this genome]
Cysteine biosynthesis, serine => cysteine (M00021)
C10-C20 isoprenoid biosynthesis, bacteria (M00364)
De novo purine biosynthesis, PRPP + glutamine => IMP (M00048)
Adenine ribonucleotide biosynthesis, IMP => ADP,ATP (M00049)
Guanine ribonucleotide biosynthesis, IMP => GDP,GTP (M00050)
Pyrimidine ribonucleotide biosynthesis, UMP => UDP/UTP,CDP/CTP (M00052)
Deoxyribonucleotide biosynthesis, ADP/GDP/CDP/UDP => dATP/dGTP/dCTP/dUTP (M00053)
C1-unit interconversion, prokaryotes (M00140)
Formaldehyde assimilation, ribulose monophosphate pathway (M00345)
Glycolysis, core module involving three-carbon compounds (M00002)
Gluconeogenesis, oxaloacetate => fructose-6P (M00003)
PRPP biosynthesis, ribose-5P => PRPP (M00005)
Pentose phosphate pathway, oxidative phase, glucose-6P => ribulose-5P (M00006)
Lysine biosynthesis, acetyl-DAP pathway, aspartate => lysine (M00525)
Proline biosynthesis, glutamate => proline (M00015)
Threonine biosynthesis, aspartate => homoserine => threonine (M00018)
Coenzyme A biosynthesis, pantothenate => CoA (M00120)
Ascorbate degradation, ascorbate => D-xylulose-5P (M00550)
Galactose degradation, Leloir pathway, galactose => alpha-D-glucose-1P (M00632)
UDP-Gal biosynthesis, Gal => UDP-Gal (M00554)
F-type ATPase, prokaryotes and chloroplasts (M00157)
Phosphate acetyltransferase-acetate kinase pathway, acetyl-CoA => acetate (M00579)
Pentose phosphate pathway, archaea, fructose-6P => ribose-5P (M00580)
Fatty acid biosynthesis, initiation (M00082)
Fatty acid biosynthesis, elongation (M00083)
Pyruvate oxidation, pyruvate => acetyl-CoA (M00307)
dTDP-L-Rha biosynthesis, Glc-1P => dTDP-L-Rha (M00793)
Glycogen biosynthesis, glucose-1P => glycogen/starch (M00854)
Pyrimidine deoxyribonucleotide biosynthesis, UDP => dTTP (M00938)
UDP-GlcNAc biosynthesis, prokaryotes, Fru-6P => UDP-GlcNAc (M00909)
Thiamine salvage pathway, HMP/HET => TMP (M00899)
UDP-MurNAc biosynthesis, Fru-6P => UDP-MurNAc (M00995)

[Related pathways]
Glycolysis / Gluconeogenesis; Citrate cycle (TCA cycle); Pentose phosphate pathway; Pentose and glucuronate interconversions; Fructose and mannose metabolism; Galactose metabolism; Ascorbate and aldarate metabolism; Fatty acid biosynthesis; Fatty acid degradation; Mycolic acid biosynthesis; Oxidative phosphorylation; Arginine biosynthesis; Purine metabolism; Pyrimidine metabolism; Alanine, aspartate and glutamate metabolism; Glycine, serine and threonine metabolism; Monobactam biosynthesis; Cysteine and methionine metabolism; Valine, leucine and isoleucine degradation; Valine, leucine and isoleucine biosynthesis; Lysine biosynthesis; Lysine degradation; Arginine and proline metabolism; Carbapenem biosynthesis; Histidine metabolism; Tyrosine metabolism; Phenylalanine metabolism; Chlorocyclohexane and chlorobenzene degradation; Benzoate degradation; Tryptophan metabolism; Phenylalanine, tyrosine and tryptophan biosynthesis; Taurine and hypotaurine metabolism; Selenocompound metabolism; Cyanoamino acid metabolism; D-Amino acid metabolism; Glutathione metabolism; Starch and sucrose metabolism; Other glycan degradation; Amino sugar and nucleotide sugar metabolism; Streptomycin biosynthesis; Polyketide sugar unit biosynthesis; Acarbose and validamycin biosynthesis; Biosynthesis of various nucleotide sugars; Exopolysaccharide biosynthesis; Peptidoglycan biosynthesis; Teichoic acid biosynthesis; Glycerolipid metabolism; Inositol phosphate metabolism; Glycerophospholipid metabolism; Sphingolipid metabolism; Pyruvate metabolism; Xylene degradation; Chloroalkane and chloroalkene degradation; Naphthalene degradation; Aminobenzoate degradation; Glyoxylate and dicarboxylate metabolism; Propanoate metabolism; Styrene degradation; Butanoate metabolism; C5-Branched dibasic acid metabolism; One carbon pool by folate; Methane metabolism; Carbon fixation by Calvin cycle; Other carbon fixation pathways; Thiamine metabolism; Riboflavin metabolism; Vitamin B6 metabolism; Nicotinate and nicotinamide metabolism; Pantothenate and CoA biosynthesis; Biotin metabolism; Lipoic acid metabolism; Folate biosynthesis; Porphyrin metabolism; Terpenoid backbone biosynthesis; Nitrogen metabolism; Sulfur metabolism; Degradation of flavonoids; Biosynthesis of various plant secondary metabolites
